blankName (saracardoso/Metabolic_Models): Exchange/demand reactions
Organism: Homo sapiens
1497 reactions.

1. Transport of Myo-Inositol 1-Phosphate, Proton Symport (MAR10389)
   H+ [extracellular] + inositol-1-phosphate [extracellular] -> H+ [cytosol] + inositol-1-phosphate [cytosol]
   Evidence: PMID 8145081 Closed in the default model.

Boundary reactions, extracellular, closed by default: benzo[a]pyrene; naphthalene; aflatoxin B1; trichloroethene; bromobenzene; 7,12-dimethylbenz[a]anthracene; 4-(n-nitrosomethylamino)-1-(3-pyridyl)-1-butanone; 1-nitronaphthalene; 1,1-dichloroethylene; 1,2-dibromoethane; chylomicron; SMCFA-blood-pool; heptylic acid; undecylic acid; NEFA blood pool in; VLDL; HDL; chylomicron remnant; VLDL remnant; HDL remnant; NEFA blood pool out; phospholipids extracellular pool; PNP; thiamin-P; thiamin-PPP; heme; dihydroneopterin; biocytin; keratan sulfate I, degradation product 1; chondroitin sulfate A (GalNAc4S-GlcA) proteoglycan; chondroitin sulfate E (GalNAc4,6diS-GlcA) proteoglycan; hyaluronan biosynthesis, precursor 1; de-Fuc form of PA6; PA6; n2m2nmasn; LPL; ADP-ribose; chitin-component; 2-acetyl-1-alkyl-sn-glycero-3-phosphocholine; 1-organyl-2-lyso-sn-glycero-3-phosphocholine; 10-formyl-THF; 10-formyl-THF-glu(5); 10-formyl-THF-glu(6); 10-formyl-THF-glu(7); fatty acid pool; (24R)-24,25-dihydroxycalciol; 4-nitrocatechol; 4-hydroxy-tolbutamide; 4-nitrophenyl-sulfate; 5alpha-dihydrotestosterone-sulfate; pentaglutamyl-folate(THF); 6beta-hydroxytestosterone; hexaglutamyl-folate(THF); heptaglutamyl-folate(THF); type III A glycolipid; type IIIAb; N-acetylglucosamine; sialyl(1,3)-sialyl(2,6)-galactosylgloboside; sialyl(2,3)-sialyl(2,6)-galactosylgloboside; 3,8-LD1; disialylgalactosylgloboside; VI3NeuAc-nLc6Cer; 1-alkyl-2-lysoglycerol-3-phosphocholine; alpha-pinene-oxide; (+)-alpha-pinene; bilirubin-monoglucuronoside; CMP; coumarin; deoxyadenosine; digalactosylceramidesulfate; deoxyinosine; deoxyribose; aflatoxin B1-exo-8,9-epoxide; ebastine; hydroxylated-ebastine; estrone-glucuronide; III3Fuc-nLc6Cer; glycolipid; fucacgalfucgalacglcgalgluside heparan sulfate; IV3NeuAc,III3Fuc-nLc4Cer; IV3Neu5Ac,III4Fuc-Lc4Cer; fucfuc132galacglcgal14acglcgalgluside heparan sulfate; fucfucfucgalacglc13galacglcgal14acglcgalgluside heparan sulfate; fucfucfucgalacglcgal14acglcgalgluside heparan sulfate; lacto-N-fucopentaosyl-III-ceramide; fucgalfucgalacglcgalgluside heparan sulfate; fucosyl-galactosylgloboside; 6-deoxy-L-galactose; gal-glcnac-gal-globoside; galfuc12gal14acglcgalgluside heparan sulfate; galfucgalacglcgal14acglcgalgluside heparan sulfate; galgalfucfucgalacglcgalacglcgal14acglcgalgluside heparan sulfate; galgalgalthcrm heparan sulfate; GD1beta; (5-L-glutamyl)-L-amino acid; GP1c; GP1calpha; GQ1b; GQ1balpha; GT1a; guanine; 4-hydroxy-17beta-estradiol; umbelliferone; 6-hydroxypaclitaxel; IDP; leukotriene A4; maltotriose; 3-mercaptolactate-cysteine-disulfide; nifedipine; hydroxy-nifedipine; 9-O-acetylated-GT3; hydroxide; (1R,2S)-naphthalene 1,2-oxide; perillyl alcohol; sphingosylphosphorylcholine; starch structure 1; starch structure 2; D-tagatose; paclitaxel; tolbutamide; trehalose; 3,5,3-triiodothyronine-4-sulfate; testosterone sulfate; tyramine-O-sulfate; 12-hydroxydodecanoic acid; 14-hydroxytetradecanoic acid; 16-hydroxyhexadecanoic acid; 19-hydroxytestosterone; galactosylglycerol; maltodecaose; phenylacetylglycine; itaconate; ADP-glucose; ADP-mannose; D-ribulose; hyodeoxycholate; glycodeoxycholate; 4-nitrophenyl-phosphate; 5-L-gamma-glutamyl; agmatine; G00032; G00086; N-acetyl-D-mannosamine; spermine dialdehyde; G00040; G00079; G00083; V3(NeuAc)2-Gb5Cer; glcnac-alpha-1,4-core 2; eumelanin.

Boundary reactions, extracellular, closed by default: core 5; core 7; core 8; 4-hydroxyretinoic acid; dolichol; albumin; Fatty Acid 9-Cis-Retinol; Ley Glycolipid; Leb Glycolipid; glycogenin G4G7; Glycogen, Structure 4 (Glycogenin-1,6-{2[1,4-Glc], [1,4-Glc]}); Glycogen, Structure 5 (Glycogenin-2[1,4-Glc]); (6Z,9Z)-octadecadienoic acid; 2-lysolecithin pool; (9Z,12Z,15Z,18Z,21Z)-TPA; (6Z,9Z,12Z,15Z,18Z)-TPA; (9Z,12Z,15Z,18Z)-TTA; cholesterol-ester pool; cholest-5-ene-3beta,7alpha,24(S)-triol; cholest-5-ene-3beta,7alpha,25-triol; cholest-5-ene-3beta,7alpha,27-triol; 4-aminobutanal; 6-[(1S,2R)-1,2-dihydroxy-3-triphosphooxypropyl]-7,8-dihydropterin; dTMP; dTTP; isomaltose; 3-keto-beta-D-galactose; lactose-6-phosphate; gamma-glutamyl-beta-cyanoalanine; gamma-glutamyl-3-aminopropiononitrile; GM1; prostaglandin H2; prostaglandin I2; dTDP; L-3-cyanoalanine; antichymotrypsin; antitrypsin; apoA1; fibrinogen; haptoglobin; plasminogen; prothrombin; MAM00186s; chitobiose; prostaglandin B1; prostaglandin C1; prostaglandin C2; prostaglandin E3; malonyl-CoA; eicosanoyl-CoA; CoA; 3-oxodocosanoyl-CoA; spermine monoaldehyde; spermidine monoaldehyde 2; spermidine dialdehyde; spermidine monoaldehyde 1; maltopentaose; beta-casomorphin; beta-casomorphin (1-6); neocasomorphin; neocasomorphin (1-5); apelin-13; apelin-(1-12); maltoheptaose; maltononaose; 2,3-cyclic-UMP; 3-UMP; kinetensin; kinetensin 1-7; kinetensin 1-8; neuromedin N; neuromedin N(1-4); kinetensin 1-3; kinetensin 4-8; N-acetyl-seryl-aspartyl-lysyl-proline; N-acetyl-seryl-aspartate; lysyl-proline; hypochlorite; UDP-galactose; D-galactosyl-N-acylsphingosine; alloxan; alpha-CEHC-glucuronide; 3-carboxy-alpha-chromanol; Sebacoyl Carnitine; Malonyl Carnitine; Succinyl Carnitine; Adipoyl Carnitine; Suberyl Carnitine; Lauroyl Carnitine; Docosanedioicacid; Tetradecadienoyl Carnitine; Beta-Glucans; Beta Glucan-Glycocholate Complex; Beta Glucan-Taurocholic Acid Complex; Beta Glucan-Taurodeoxycholic Acid Complex; Gums; Guar Gum-Deoxyxholic Acid Complex; Guar Gum-Glycocholate Complex; Guar Gum-Taurocholic Acid Complex; Leucyl-Glycine; Leucylleucine; Pectin; Pectin-Deoxycholic Acid Complex; Pectin-Glycocholate Complex; Pectin-Taurocholic Acid Complex; Psyllium; Psillium-Glycocholic Acid Complex; Psyllium-Taurocholic Acid Complex; Psyllium-Taurodeoxycholic Acid Complex; S-Sulfo-L-Cysteine; dephospho-CoA; hypotaurine; phosphopantetheine; 5-methylthioadenosine; N-carbamoyl-L-aspartate; 3-ureidopropionate; xanthosine-5-phosphate; nicotinate ribonucleotide; orotidine-5-phosphate; (6Z,9Z)-octadecadienoylcarnitine; palmitoleoyl-carnitine; 3-Methyl-Thio-Propionate; 2-oxoadipate; dihydrothymine; 5(S)-HPETE; Acetyl-L-Lysine; Acetyl-Threonine; 2-Hydroxyadipic Acid; 19-Hydroxyandrost-4-Ene-3,17-Dione; biliverdin; N-acetylmethionine; lipoxin B4; N-acetyl-L-alanine; N-acetyl-L-asparagine; 5,12,20-TriHETE; (9E)-octadecenoylcarnitine; N-formimino-L-glutamate; 20-COOH-LTB4; 20-OH-LTB4; linoleic-carnitine; inositol-1-phosphate; N-acetyl-L-aspartate; N-(omega)-hydroxyarginine; saccharopine; Cia-5,8, Tetradecadienoic Acid; threonate; 10-HETE; Acetyl Isoleucine (Chemspider Id: 9964364); N-Acetylleucine; Acetylhomoserine.

Boundary reactions, extracellular, closed by default: Phenylacetylglycine_phacgly; N-acetyl-L-glutamate; Glycerol 2-Phosphate; L-cysteate; OAA; Phenyllactate; P-Cresol; P-Cresol Sulfate; L-Prolinylglycine; Alanyl-Arginyl-Cysteine; Alanyl-Arginyl-Glycine; Alanyl-Asparaginyl-Leucine; Alanyl-Glycyl-Lysine; Alanyl-Histidyl-Alanine; Alanyl-Lysine-Threonine; Arginyl-Alanyl-Alanine; Arginyl-Alanine-Phenylalanine; Arginyl-Alanyl-Threonine; Arginyl-Arginine; Arginyl-Arginyl-Lysine; Arginyl-Arginyl-Metheonine; Arginyl-Cystinyl-Glycine; Arginyl-Cystinyl-Serine; Arginyl-Glutamyl-Glutamate; Arginyl-Glutamyl-Proline; Arginyl-Glycyl-Glycine; Arginyl-Histidyl-Threonine; Arginyl-Leucyl-Phenylalanine; Arginyl-Lysyl-Aspartate; Arginyl-Phenylalanine-Arginine; Arginyl-Prolyl-Methionine; Arginyl-Prolyl-Threonine; Arginyl-Seryl-Serine; Argtyrval; Arginyl-Valyl-Cysteine; Arginyl-Valyl-Tryptophan; Asparaginyl-Asparaginyl-Arginine; Asparaginyl-Cysteinyl-Cysteine; Asparaginyl-Methionyl-Proline; Asparaginyl-Phenylalanyl-Aspartate; Asparaginyl-Phenylalanyl-Cysteine; Asparaginyl-Tyrosyl-Glycine; Asparaginyl-Tyrosyl-Phenylalanine; Asparaginyl-Tyrosyl-Threonine; Asparaginyl-Alanyl-Arginine; Aspartyl-Asparaginyl-Glutamate; Aspartyl-Glutamate; Aspartyl-Glutamyl-Proline; Aspartyl-Glutamyl-Tryptophan; Aspartyl-Histidyl-Cysteine; Aspartyl-Histidyl-Proline; Aspartyl-Lysyl-Glutamate; Aspartyl-Lysyl-Histidine; Aspartyl-Methionyl-Aspartate; Aspartyl-Prolyl-Lysine; Aspartyl-Valyl-Asparagine; Cystyl-Asparaginyl-Methionine; Cystyl-Aspartyl-Phenylalanine; Cystyl-Cysteine; Cystyl-Glutaminyl-Methionine; Cystyl-Glutamyl-Histidine; Cystyl-Glutamyl-Tryptophan; Cystyl-Leucyl-Threonine; Cystyl-Seryl-Methionine; Cystyl-Tyrosyl-Asparagine; Glutaminyl-Asparaginyl-Glutamine; Glutaminyl-Histidyl-Histidine; Glutaminyl-Histidyl-Lysine; Glutaminyl-Lysyl-Lysine; Glutaminyl-Lysyl-Tryptophan; Glutaminyl-Prolyl-Glutamate; Glutaminyl-Tryptophanyl-Glutamate; Glutaminyl-Tyrosyl-Leucine; Glutaminyl-Arginyl-Leucine; Glutaminyl-Asparaginyl-Leucine; Glutamyl-Glutamate; Glutamyl-Isoleucyl-Lysine; Glutamyl-Leucine; Glutamyl-Methionine; Glutamyl-Methioninyl-Histidine; Glutamyl-Threonine; Glutamyl-Threonyl-Lysine; Glutamyl-Tryptophanyl-Alanine; Glycyl-Histidyl-Asparagine; Glycyl-Histidyl-Lysine; Glycyl-Lysyl-Cysteine; Glycyl-Lysyl-Phenylalanine; Glycyl-Tyrosyl-Lysine; Glycyl-Valyl-Histidine; Histidyl-Arginyl-Cysteine; Histidyl-Arginyl-Serine; Histidyl-Aspartate; Histidyl-Cystyl-Cysteine; Histidyl-Glutaminyl-Alanine; Histidyl-Glutamate; Histidyl-Glutamyl-Glutamine; Histidyl-Lysyl-Lysine; Histidyl-Histidyl-Lysine; Histidyl-Lysyl-Alanine; Histidyl-Lysyl-Glutamate; Histidyl-Lysyl-Isoleucine; Histidyl-Lysyl-Threonine; Histidyl-Lysyl-Valine; Histidyl-Methionine; Histidyl-Methionyl-Glutamine; Histidyl-Phenylalanyl-Arginine; Histidyl-Prolyl-Lysine; Histidyl-Tryptophanyl-Histidine; Isoleucyl-Arginyl-Isoleucine; Isoleucyl-Asparaginyl-Histidine; Isolecyl-Aspartate; Isolecyl-Glutaminyl-Glutamate; Isolecyl-Glycyl-Arginine; Isolecyl-Prolyl-Lysine; Isolecyl-Seryl-Arginine; Isolecyl-Tryptophanyl-Tyrosine; Leucyl-Alanyl-Arginine; Leucyl-Asparaginyl-Aspartate; Leucyl-Aspartyl-Lysine; Leucyl-Leucyl-Tryptophan; Leucyl-Proline; Leucyl-Prolyl-Arginine; Leucyl-Seryl-Tryptophan; Leucyl-Tryptophan; Leucyl-Tryptophanyl-Arginine; Leucyl-Tyrosyl-Tyrosine; Leucyl-Valine; Lysyl-Arginyl-Leucine; Lysyl-Cysteinyl-Histidine; Lysyl-Glutaminyl-Phenylalanine; Lysyl-Glutamyl-Glutamate; Lysyl-Lysyl-Lysine; Lysyl-Phenylalanyl-Isoleucine; Lysyl-Tryptophanyl-Arginine; Lysyl-Tyrosyl-Isoleucine; Lysyl-Valyl-Phenylalanine; Lysyl-Valyl-Tryptophan; Methionyl-Arginyl-Leucine; Methionyl-Asparaginyl-Tyrosine; Methionyl-Glutaminyl-Tyrosine; Methionyl-Glycyl-Arginine; Methionyl-Histidyl-Lysine; Methionyl-Methionyl-Isoleucine; Methionyl-Phenylalanyl-Arginine; Methionyl-Tryptophanyl-Phenylalanine; Phenylalanyl-Asparaginyl-Methionine; Phenylalanyl-Aspartate; Phenylalanyl-Glutaminyl-Phenylalanine; Phenylalanyl-Leucine; Phenylalanyl-Leucyl-Aspartate.

Boundary reactions, extracellular, closed by default: Phenylalanyl-Leucyl-Histidine; Phenylalanyl-Lysyl-Alanine; Phenylalanyl-Lysyl-Proline; Phenylalanyl-Phenylalanine; Phenylalanyl-Phenylalaninyl-Asparagine; Phenylalanyl-Phenylalaninyl-Threonine; Phenylalanyl-Prolyl-Arginine; Phenylalanyl-Seryl-Tryptophan; Phenylalanyl-Threonyl-Lysine; Phenylalanyl-Tryptophanyl-Leucine; Phenylalanyl-Tyrosine; Phenylalanyl-Tyrosinyl-Glutamine; Phenylalanyl-Tyrosinyl-Lysine; Prolyl-Arginyl-Aspartate; Prolyl-Arginyl-Cysteine; Prolyl-Asparaginyl-Cysteine; Prolyl-Cysteine; Prolyl-Glutaminyl-Proline; Prolyl-Glutamatsyl-Lysine; Prolyl-Histidine; Prolyl-Leucyl-Arginine; Prolyl-Lysyl-Proline; Prolyl-Phenylalanine; Prolyl-Prolyl-Arginine; Prolyl-Prolyl-Proline; Prolyl-Tryptophanyl-Lysine; Prolyl-Tryptophanyl-Threonine; Prolyl-Valyl-Glutamine; Seryl-Arginyl-Alanine; Seryl-Arginyl-Tryptophan; Seryl-Cysteinyl-Arginine; Seryl-Glycyl-Glutamate; Seryl-Lysyl-Histidine; Seryl-Phenylalanyl-Lysine; Seryl-Tryptophanyl-Histidine; Threonyl-Arginyl-Tyrosine; Threonyl-Asparaginyl-Tyrosine; Threonyl-Glutaminyl-Glutamate; Threonyl-Glutaminyl-Tyrosine; Threonyl-Histidinyl-Histidine; Threonyl-Isoleucyl-Arginine; Threonyl-Methionyl-Arginine; Threonyl-Phenylalanyl-Arginine; Threonyl-Seryl-Arginine; Threonyl-Threonyl-Arginine; Threonyl-Tyrosyl-Methionine; Tryptophanyl-Alanyl-Proline; Tryptophanyl-Arginyl-Alanine; Tryptophanyl-Aspartyl-Aspartate; Tryptophanyl-Glutaminyl-Glutamine; Tryptophanyl-Glutamyl-Glycine; Tryptophanyl-Glutamyl-Leucine; Tryptophanyl-Glutamyl-Proline; Tryptophanyl-Glutamyl-Tyrosine; Tryptophanyl-Glycyl-Leucine; Tryptophanyl-Glycyl-Phenylalanine; Tryptophanyl-Glycyl-Valine; Tryptophanyl-Histidyl-Methionine; Tryptophanyl-Isoleucyl-Lysine; Tryptophanyl-Isoleucyl-Tryptophan; Tryptophanyl-Leucyl-Valine; Tryptophanyl-Lysine; Tryptophanyl-Methionyl-Arginine; Tryptophanyl-Methionyl-Valine; Tryptophanyl-Phenylalanine; Tryptophanyl-Prolyl-Glycine; Tryptophanyl-Prolyl-Leucine; Tryptophanyl-Prolyl-Valine; Tryptophanyl-Seryl-Tyrosine; Tryptophanyl-Threonyl-Glutamate; Tryptophanyl-Threonyl-Isoleucine; Tryptophanyl-Threonyl-Tyrosine; Tryptophanyl-Tyrosyl-Glutamine; Tryptophanyl-Tyrosyl-Tyrosine; Tryptophanyl-Valyl-Aspartate; Tyrosyl-Alanine; Tyrosyl-Alaninyl-Phenylalanine; Tyrosyl-Arginyl-Glutamate; Tyrosyl-Arginyl-Serine; Tyrosyl-Aspartyl-Arginine; Tyrosyl-Cysteinyl-Glycine; Tyrosyl-Cysteinyl-Threonine; Tyrosyl-Glutamate; Tyrosyl-Leucyl-Arginine; Tyrosyl-Phenylalanyl-Tyrosine; Tyrosyl-Threonine; Tyrosyl-Tryptophanyl-Phenylalanine; Tyrosyl-Tyrosine; Tyrosyl-Valyl-Methionine; Valyl-Arginyl-Glycine; Valyl-Histidyl-Asparagine; Valyl-Leucyl-Phenylalanine; Valyl-Lysyl-Tyrosine; Valyl-Phenylalanyl-Arginine; Valyl-Prolyl-Tryptophan; Valyl-Seryl-Arginine; Valyl-Tryptophanyl-Phenylalanine; Valyl-Tryptophanyl-Valine; Valyl-Valine; Tryptophanyl-Glycyl-Aspartate; Hexanoate (N-C6:0); core 4; glcnac-alpha-1,4-core 1; cis-aconitate; O-methylhippurate; glycogenin G4G4; 5beta-cholestane-3alpha,7alpha,26-triol; 7alpha-hydroxycholest-4-en-3-one; 7alpha,12alpha-dihydroxycholest-4-en-3-one; 7-Ketolithocholate; Glycylleucine; Glycyl-Phenylalanine; Glycylproline; maltohexaose; 2-methylbutyrylglycine; 3-methylcrotonoylglycine; N-Acetyl-Tyrosine; Vanil-Lactate; N-Acetylvanilalanine; 2-Hydroxy-3-Methyl-Valerate; 2-Methyl-3-Hydroxy-Butyrate; 3-Methyl-Glutaconate; 3-Methyl-Glutarate; Propionyl-Glycine; Mevalonate-Lactone; Tiglyl Glycine; Glutaconate; 3-Hydroxyisovaleric Acid; 3-Hydroxy-Adipate; 3-Hydroxy-Sebacic Acid; 3-Hydoxy-Suberic Acid; 5-Hydroxyhexanoic Acid; 7-Hydroxy-Octanoate; Ethylmalonic Acid; Hexanoyl-Glycine; Methyl-Succinate; Suberyl-Glycine; 7Z,10Z-Hexadecadienoic Acid; (Z,Z,Z)-7,10,13-Hexadecatrienoic Acid; Trans-Delta-2-Heptadecanoic Acid; Trans,Cis,Cis-2,11,14-Eicosatrienoic Acid; 5,8,11,14,17-Eicosapentenoic Acid; isobutyrylglycine; succinate semialdehyde; 16alpha-hydroxydehydroepiandrosterone; 2-hydroxyestradiol-17beta; 2-methoxyestrone; cholesterol-ester-palm; 15-deoxy-prostaglandin J2; tryptamine.

Boundary reactions, extracellular, closed by default: N-methylsalsolinol; S-adenosylmethioninamine; apoB100; apoC1; apoC2; apoC3; apoE; 4-S-Glutathionyl-5,6-Dihydroxyindoline; 5-S-Cysteinyldopamine; 6,7-dihydroxy-1,2,3,4-tetrahydroisoquinoline; 1,2-dehydrosalsolinol; GD3; CMP-N-acetylneuraminate; GD2; GD1a; 5-S-Cysteinylglycine Dopa; 5-S-cysteinyldopa; Galactosyl Glucosyl Ceramide; Ganglioside Gm1; GM1b; GD1b; GT1b; 3-Dehydrochenodeoxychollyc acid; 7oxo-3alpha-hydroxy-5beta-cholan-24-oic acid; 3-Dehydrocholic acid; 3oxo-7alpha,12alpha-Dihydroxy-5beta-cholan-24-oic acid; 3-dehydro-Deoxycholate; 3-dehydro-Lithocholate; Cholic acid-24glucuronide, CA-24G; Cholic acid 3-sulfate; Chenodeoxycholic acid-24glucuronide, CDCA-24G; Chenodeoxycholic acid-3glucuronide, CDCA-3G; Deoxycholic acid-24glucuronide, CDA-24G; Deoxycholic acid-3glucuronide, CDA-3G; Deoxycholic acid 3-sulfate; Glycocholic acid 3-sulfate; Glycochenodeoxycholic acid 3-sulfate; Glycodeoxycholic acid 3-sulfate; Glycoursodeoxycholic acid 3-sulfate; Hyocholic acid-24glucuronide, HCA-24G; Hyocholic acid-6glucuronide, HCA-6G; Hyodeoxycholic acid-24glucuronide, HDCA-24G; Hyodeoxycholic acid-6glucuronide, HDCA-6G; Hyocholic acid; gamma-Muricholate; Lithocholic acid-24glucuronide, CDCA-24G; Lithocholic acid-3glucuronide, CDCA-3G; Lithocholic acid 3-sulfate; Taurocholic acid 3-sulfate; Taurochenodeoxycholic acid 3-sulfate; Taurodeoxycholic acid 3-sulfate; Taurohyocholic acid; N-(3alpha,6alpha,7alpha-Trihydroxy-5beta-cholan-24-oyl)taurine; Tauroursodeoxycholic acid 3-sulfate; 12-HT or M-VI, 12-hydroxy tacrolimus; 13,31-O-Didesmethyl-tacrolimus; 13-O-desmethyl tacrolimus, 13-DMT or M-I; 1,4-Dihydroxy-midazolam; 13,15-O-didesmethyl tacrolimus; 15,31-O-Didesmethyl-tacrolimus; 15-DMT or M-III, 15-O-desmethyl tacrolimus; 1-hydroxy S-ibuprofen; 1-hydroxy S-ibuprofen-glucuronide; 1'-OH-midazolam-glucuronide; 1'-OH-midazolam; 2-hydroxy-atorvastatin-acid / ortho-hydroxy-atorvastatin acid; 2-hydroxy-atorvastatin-acyl-glucuronide; 2-hydroxy-atorvastatin-lactone / ortho-hydroxy-atorvastatin lactone; 2-hydroxy-atorvastatin-lactone-glucuronide; 2-hydroxy-R-ibuprofen; 2-hydroxy-S-ibuprofen; 2-hydroxy S-ibuprofen-glucuronide; 31-DMT or M-II, 31-O-desmethyl tacrolimus; 3'-alpha,5'beta-dihydroxy-pravastatin / 3'-alpha5'beta6'beta-trihydroxy pravastatin; 3',5'-dihydrodiol-simvastatin-lactone form; 3-hydroxy R-ibuprofen; 3-hydroxy S-ibuprofen; 3-hydroxy S-ibuprofen-glucuronide; 3''-hydroxy-lovastatin acid form; 3'-S-hydroxy-pravastatin; 3'-S-hydroxy-pravastatin-tetranor; 3'-hydroxy-simvastatin-acid form; 3-alpha-iso-pravastatin; 3-hydroxy-acetaminophen; 4-beta-OH-gliclazide; 4-hydroxy-atorvastatin-acid / para-hydroxy-atorvastatin acid; 4-hydroxy-atorvastatin-lactone / para-hydroxy-atorvastatin lactone; 4-OH-midazolam-glucuronide; 4-OH-midazolam; 3-keto-5,6,-dihydroxy-pravastatin; 5,6-epoxy-3-alpha-iso-pravastatin; 5-hydroxy-fluvastatin; 5-hydroxy-fluvastatin-glucuronide; 6-alpha-OH-gliclazide; 6-beta-OH-gliclazide; 6-beta-OH-gliclazide-glucuronide; 6'-beta-carboxy-simvastatin-acid form; 6-epipravastatin; 6'-beta-hydroxy-lovastatin lactone form; 6'-beta-hydroxy-methyl-simvastatin-acid form; 6'-beta-hydroxy simvastatin acid; 6'-exomethylene-lovastatin-acid form; 6'-exomethylene-lovastatin lactone form; 6-hydroxy-fluvastatin; 6-hydroxy-fluvastatin-glucuronide; 7-alpha-OH-gliclazide; 7-beta-OH-gliclazide; 7-beta-OH-gliclazide-glucuronide; 7-hydroxy-3-alpha-iso-pravastatin; acetaminophen/paracetamol; Acetaminophen glucuronide; acetaminophen-glutathione-conjugate; AM19 (cyclosporine); AM1A4N (cyclosporine); AM1Ac (cyclosporine); AM1A (cyclosporine); AM1AL (cyclosporine); AM1c4N9 (cyclosporine); AM1c9 (cyclosporine); AM1c (cyclosporine); AM1c-glucuronide (cyclosporine); AM1 (cyclosporine); AM4N9 (cyclosporine); AM4N (cyclosporine); AM9 (cyclosporine); atorvastatin-acid; atorvastatin-lactone; R-carboxy ibuprofen; S-carboxy ibuprofen; S-carboxy ibuprofen glucuronide; carboxy-gliclazide; cerivastatin; cerivastatin-M1; cerivastatin-M23; cerivastatin-M24; cyclosporine; cyclosporine-sulphate; cysteine-conjugate-acetaminophen; deoxy-fluvastatin-dinor; N-desisopropyl-fluvastatin; dehydro-gliclazide; 31-O-Desmethyl,19-Hydroxy,37, 39-Epoxy-tacrolimus; fluvastatin; des-isopropyl-dihydro-fluvastatin-tetranor; des-isopropyl-dihydro-fluvastatin-tetranor-glucuronide; glucuronide-conjugate of 3-methoxy-acetaminophen; Gliclazide; glucuronide-thiomethyl-acetaminophen conjugate; ibuprofen-R; ibuprofen-S; ibuprofen acyl glucuronide; 3'-hydroxy-iso-delta-4',5'-hydroxy acid form of lovastatin; Losartan-E3174/ losartan-M6; Losartan.

Boundary reactions, extracellular, closed by default: Losartan-N1-glucuronide; Losartan-M1; Losartan-M2; Losartan-M4 (glucuronide derivative); Losartan-M5; Losartan-N2-glucuronide / Losartan-M7; lovastatin lactone form; Midazolam; Midazolam-glucuronide; acetaminophen-mercapturate-conjugate/N-acetyl-cysteine-acetaminophen; Methyl-hydroxy-gliclazide; N-desmethyl-rosuvastatin; acid metabolite of nifedipine; lactone form of nifedipine; Nitropyridine metabolite of nifedipine; hydroxy metabolite of nifedipine; oxypurinol-1-riboside; oxypurinol-7-riboside; des-isoproylpropionic-acid-fluvastatin; pitavastatin; pitavastatin-lactone; pitavastatin-M3; pravastatin glucuronide; rosuvastatin; rosuvastatin-5S-lactone; sulphate-conjugate-3-methoxy-acetaminophen; simvastatin lactone form; simvastatin dihydroxy acid form; sulphate-conjugate of thiomethyl-acetaminophen; sulphate-conjugate-acetaminophen; Tacrolimus; taurine conjugate of S-ibuprofen; threo-isomer of fluvastain; trans-lactone-fluvastatin; Torasemide; Torasemide-M1; Torasemide-M3; Torasemide-M5; triol metabolite of pravastatin; thiomethyl-sulphoxide-acetaminophen-glucuronide; thiomethyl-sulphoxide-acetaminophen-sulphate; 1-alpha,25-dihydroxyvitamin D2; 1,2-diacylglycerol-chylomicron pool; fatty acid-chylomicron pool; 1-acylglycerol-chylomicron pool; 1,2-diacylglycerol-VLDL pool; fatty acid-VLDL pool; 1-acylglycerol-VLDL pool; fatty acid-uptake pool; 7-palmitoleic acid; henicosanoic acid; bile-PC pool; carbonate; 20-hydroxy-arachidonate; steroids; xenobiotics; N-formyl-L-glutamate; dehydrocholic acid; omega-muricholic acid; taurohyocholic acid; glycohyocholic acid; glycohyodeoxycholic acid; glycodehydrocholic acid; hyocholic acid; tauro-omega-muricholic acid; taurodehydrocholic acid; tauro-hyodeoxycholic acid.

Boundary reactions, extracellular, both ways: TAG-extraction; propanoate; butyrate; valeric acid; hexanoic acid; octanoic acid; nonanoic acid; decanoic acid; glucose; linoleate; linolenate; phytanic acid; histidine; isoleucine; leucine; lysine; methionine; phenylalanine; threonine; tryptophan; valine; H2O; O2; LDL; LDL remnant; CO2; alanine; asparagine; glutamine; tyrosine; cysteine; arginine; glycine; proline; serine; aspartate; glutamate; Pi; NH3; sulfate; urate; Fe2+; HCO3-; H+; choline; ethanolamine; glycerol; acetate; ornithine; sulfite; methylimidazoleacetic acid; 4-aminobutyrate; dopamine; noradrenaline; 5-hydroxy-L-tryptophan; adrenaline; Fe3+; D-aspartate; D-alanine; ethanol; 5-formyl-THF; lactose; H2S; 1-methylnicotinamide; biotin; heparan sulfate proteoglycan; keratan sulfate I; keratan sulfate II (core 2-linked); keratan sulfate II (core 4-linked); chondroitin sulfate B - dermatan sulfate (IdoA2S-GalNAc4S) proteoglycan; chondroitin sulfate C (GalNAc6S-GlcA) proteoglycan; chondroitin sulfate D (GlcNAc6S-GlcA2S) proteoglycan; hyaluronate; sialyl-Tn antigen; disialyl-T antigen; estradiol-17beta 3-glucuronide; sarcosine; acetoacetate; pyruvate; (R)-3-hydroxybutanoate; L-lactate; D-lactate; mannose; xylitol; fructose; galactose; nicotinate; riboflavin; pyridoxine; pantothenate; folate; retinol; iodide; nitrite; chloride; alpha-tocopherol; alpha-tocotrienol; gamma-tocopherol; gamma-tocotrienol; ITP; dITP; ascorbate; thiamin; hydrogen-cyanide; homoserine; leukotriene F4; oxalate; lipoic acid; glucosamine; selenate; citrulline; D-xylose; glycophosphatidylinositol-(GPI)-anchored-protein-precursor; 13-cis-retinoyl-glucuronide; 24R,25-dihyoxyvitamin D2; 25-hydroxyvitamin D2; calcidiol; 2-hydroxybutyrate; 2-methylcitrate; 3,4-dihydroxyphenylethyleneglycol; L-dopa; cGMP; L-3-amino-isobutanoate; D-3-amino-isobutanoate; 4-hydroxy-debrisoquine; 4-hydroxyphenylacetate; isocaproic-aldehyde; 4-pyridoxate; 5-alpha-dihydrotestosterone; 5alpha-dihydrotestosterone-glucuronide; pentaglutamyl-folate(DHF); 5-hydroxy-omeprazole; 5-methyl-THF; hexaglutamyl-folate(DHF); heptaglutamyl-folate(DHF); L-arabitol; acetaldehyde; acetone; acetylcholine; adenine; adenosine; ADP; ADP-ribose-2-phosphate; etiocholan-3alpha-ol-17-one 3-glucuronide; AKG; beta-alanine; aldosterone; AMP; androsterone; androsterone-glucuronide.

Boundary reactions, extracellular, both ways: antipyrine; 20alpha-hydroxy-4-pregnen-3-one; aquacob(III)alamin; L-arabinose; bilirubin-bisglucuronoside; bilirubin; cAMP; beta-carotene; (-)-trans-carveol; cys-gly; cholate; glycocholate; taurocholate; glycochenodeoxycholate; taurochenodeoxycholate; cholesterol; citrate; CO; creatine; cytosine; L-carnitine; cortisol; corticosterone; cytidine; deoxycytidine; debrisoquin; deoxyguanosine; dehydroascorbic acid; dehydroepiandrosterone sulfate; dihydrofolate; edaravone; 2,6-dimethylheptanoyl-carnitine; dopamine-3-O-sulfate; deoxyuridine; estradiol-17beta; 16-glucuronide-estriol; estrone 3-sulfate; formate; globoside; GD1c; GDP; betaine; glycerate; GMP; guanosine; GSSG; GSH; GTP; H2O2; hypoxanthine; IMP; inositol; inosine; cystine; leukotriene B4; leukotriene C4; LTD4; leukotriene E4; limonene; maltose; methanol; L-metanephrine; methylglyoxal; NAD+; NADP+; nicotinamide; NO; norepinephrine sulfate; O2-; 9-O-acetylated-GD3; omeprazole; [protein]-L-lysine; phenylacetylglutamine; progesterone; prostaglandin D2; prostaglandin E1; prostaglandin E2; prostaglandin F2alpha; pyridoxamine; pyridoxal; ribitol; retinoate; retinoyl-glucuronide; ribose; (S)-3-sulfolactate; sphinganine-1-phosphate; sphingosine-1-phosphate; serotonin; succinate; sucrose; taurine; thiocyanate; THF; thymine; thymidine; thyroxine; triiodothyronine; testosterone; testosterone glucuronide; thiosulfate; thromboxane A2; UDP; UMP; uracil; urea; uridine; UTP; vitamin D2; vitamin D3; XTP; estriol; etiocholanolone; D-ornithine; D-arginine; creatinine; glucose-1,6-bisphosphate; L-iduronic acid; D-glucitol; G00022; orotate; pyridoxal-phosphate; xanthurenate; homovanillate; G00082; n5m2masn; coproporphyrin I; coproporphyrin III; gpi_sig; dgpi_prot heparan sulfate; dem2emgacpail_prot heparan sulfate; 3-deoxy-D-glycero-D-galacto-2-nonulosonic acid; mem2emgacpail_prot heparan sulfate; m3gacpail_prot heparan sulfate; spermine; glycogen; adrenic acid; eicosanoate; arachidonate; ATP; DPA; ceramide-1P pool; DHA; 1,2-diacylglycerol-LD-TAG pool; (4Z,7Z,10Z,13Z,16Z)-DPA; dihomo-gamma-linolenate; omega-3-arachidonic acid; elaidate; (S)-Glycerate; palmitate; palmitolate.

Boundary reactions, extracellular, both ways: cerotic acid; histamine; margaric acid; lignocerate; gamma-linolenate; 1-acylglycerol-3P pool; nervonic acid; stearate; oleate; PC-LD pool; PE-LD pool; PG-CL pool; Phytanate; PS-LD pool; pentadecylic acid; retinyl-ester; stearidonic acid; TAG-VLDL pool; (6Z,9Z,12Z,15Z,18Z,21Z)-THA; EPA; myristic acid; cis-vaccenic acid; CTP; dGMP; dGTP; glycerone; DHAP; FAD; formaldehyde; glucose-1-phosphate; 3-ketolactose; uroporphyrinogen I; coproporphyrinogen I; GM2; PRPP; UDP-glucose; CDP; Chenodeoxycholate; taurolithocholate; glycolithocholate; tauroursodeoxycholate; glycoursodeoxycholate; sulfochenodeoxycholate; lithocholate; ursodeoxycholate; sulfoglycolithocholate; sulfotaurolithocholate; reverse triiodthyronine; prostaglandin A1; prostaglandin A2; prostaglandin B2; prostaglandin F1alpha; prostaglandin G2; hypothiocyanite; Cyanosulfurous Acid Anion; Cyanate; nitryl-chloride; gamma-CEHC-glucuronide; gamma-carboxyethyl-hydroxychroman; ceramide pool; hepoxilin A3; 3-Hydroxy Butyryl Carnitine; 3-Hydroxydodecanoylcarnitine; 3-Hydroxydecanoylcarnitine; 3-Hydroxyhexadecenoylcarnitine; 3-Hydroxyhexadecanoylcarnitine; 3-Hydroxy-Isovaleryl Carnitine; 3-Hydroxyoctadecadienoylcarnitine; 3-Hydroxyoctadecanoyl Carnitine; 3-Hydroxy-Tetradecanoyl Carnitine; 3-Hydroxy Tetradecenoyl-7-Carnitine; 3-Hydroxy Trans7,10-Hexadecadienoyl Carnitine; 3-Hydroxy Trans5,8Tetradecadienoyl Carnitine; Decanoyl Carnitine; Dodecanedioyl Carnitine; Hexadecanedioic Acid Mono-L-Carnitine Ester; O-butanoylcarnitine; Tiglyl Carnitine; Glutaryl Carnitine; Hexanoyl Carnitine; L-octanoylcarnitine; cis-erucic acid; behenic acid; Isovaleryl Carnitine; trans-4-hydroxy-L-proline; D-alanyl-D-alanine; carnosine; 3alpha,12alpha-dihydroxy-5beta-cholanate; Glycyl-Glycine; Glycylsarcosine; taurodeoxycholate; cysteamine; FMN; pantetheine; ubiquinone; ubiquinol; 4-hydroxyphenylpyruvate; 3-methyl-2-oxobutyrate; 2-oxo-3-methylvalerate; 4-methyl-2-oxopentanoate; 5-oxoproline; SAH; AICAR; anthranilate; 2-phospho-D-glycerate; 5-hydroxyindoleacetate; phosphocholine; L-cystathionine; dCMP; dimethylglycine; ethanolamine-phosphate; sn-glycerol-3-PC; glyceraldehyde; guanidinoacetate; homocysteine; isocitrate; 4-hydroxy-2-quinolinecarboxylic acid; L-2-aminoadipate; kynurenine; PEP; quinolinate; xanthosine; 3-phospho-D-glycerate; 3-hydroxyanthranilate; UDP-glucuronate; 3-hydroxy-L-kynurenine; sn-glycerol-3-phosphate; argininosuccinate; O-acetylcarnitine; O-propanoylcarnitine; octadecenoylcarnitine(5); stearoylcarnitine; L-palmitoylcarnitine; 8,9-EET; 12(S)-HPETE; 15(S)-HPETE; 15-Keto-Prostaglandin F2A; 21-hydroxypregnenolone; 4-hydroxyphenyllactate; 3-hydroxyisobutyrate; hydracrylate; 3-(3-Hydroxy-Phenyl)Propionate Hydroxy Derivative Glucuronide; 3-Methylhistidine; 3-ureidoisobutyrate; 4-acetamidobutanoate; gamma-butyrobetaine; 5,6-Dihydrouracil; provitamin D3; Acetyl-Glycine; N-acetylornithine.

Boundary reactions, extracellular, both ways: Adipic Acid; SAM; (S)-2-aminobutanoate; 13(S)-HPODE; 5(S)-HETE; prostaglandin J2; lipoxin A4; anandamide; 5,6-EET; 11,12-EET; 14,15-EET; 9(10)-EpOME; 12(13)-EpOME; 6-oxo-prostaglandin F1alpha; beta-hydroxy-beta-methylbutyrate; 3-O-methyldopa; 6-trans-LTB4; 15(S)-HETrE; 15-deoxy-PGD2; androsterone sulfate; 15(S)-HEPE; leukotriene B5; 14,15-DiHETE; cortisone; Dodecanedioic Acid; methylmalonate; Hexadecanediocacid; homogentisate; homocarnosine; Homocitrulline; hexanoyl-CoA; L-pipecolate; (R)-mevalonate; L-hydroxylysine; Sebacicacid; Suberic Acid; N6,N6,N6-trimethyl-L-lysine; tetradecenoylcarnitine(5); thromboxane B2; urocanate; 1-Vaccenoyl-Cholesterol, Cholesterol-Ester (18:1, Delta 11); 1-Linoleoyl-Cholesterol, Cholesterol-Ester (18:2, Delta 9, 12); 1-Gamma-Linolenoyl-Cholesterol, Cholesterol-Ester (18:3, Delta 6, 9, 12); Cholesteryl Arachidonate, Cholesterol-Ester (20:4, Delta 5,8,11,14); 1-Timnodnoyl-Cholesterol, Cholesterol-Ester (20:5, Delta 5,8,11,14,17); Cholesteryl Docosahexanoate, Cholesterol-Ester (22:6, Delta 4,7,10,13,16,19); 3-(3-Hydroxy-Phenyl)Propionate; 3-methoxytyramine; 5-aminolevulinate; D-Arabitol; allantoin; cis-gondoic acid; lauric acid; glycolate; phenylacetate; 3-phosphoserine; (9E)-tetradecenoic acid; hippurate; benzoate; normetanephrine; 16alpha-hydroxyestrone; retinal; maltotetraose; dihydrobiopterin; tetrahydrobiopterin; Prolyl-Histidyl-Tyrosine; SM pool; L-Homocystine; F1alpha; de-Fuc form of PA6 (wo peptide linkage); N-acetylgalactosamine; N-acetylneuraminate; creatine-phosphate; azelaic acid; 3alpha,7alpha-dihydroxy-5beta-cholestanate; 3alpha,7alpha,12alpha-trihydroxy-5beta-cholestanate; 2-oxobutyrate; D-gluconic acid; fumarate; malate; PPi; indoleacetate; NH4+; galactitol; D-glucarate; glucuronate; putrescine; spermidine; xanthine; 4-hydroxybenzoate; 3,4-dihydroxyphenylacetate; phenylpyruvate; tyramine; 2-hydroxyphenylacetate; lanosterol; vanillylmandelate; glyoxalate; isovalerylglycine; Succinylacetone; 2-Hydroxy-Isovalerate; 2-Methyl-3-Hydroxy-Valerate; 3-Hydroxy-3-Methyl-Glutarate; 3-Hydroxy-Glutarate; 4-Hydroxy-Butyrate; N-acetyl-L-cysteine; 4-coumarate; 15(R)-HEPE; ecgonine-methyl ester; 12-hydroxy-arachidonate; 18-hydroxy-arachidonate; squalene; 5-guanidino-2-oxopentanoate; 4-androstene-3,17-dione; dehydroepiandrosterone; 5alpha-androstane-3,17-dione; 5alpha-androstane-3alpha,17beta-diol; estrone; 2-hydroxyestrone; 2-methoxyestradiol-17beta; 21-hydroxyallopregnanolone; 11-deoxycortisol; 11-deoxycorticosterone; pregnenolone; allopregnanolone; 17alpha-hydroxyprogesterone; 17alpha-hydroxypregnenolone; 5alpha-pregnane-3,20-dione; pregnenolone sulfate; 17alpha-hydroxypregnenolone sulfate; 24-hydroxycholesterol; 26-hydroxycholesterol; 25-hydroxycholesterol; desmosterol; cholesterol-sulfate; 3-iodo-L-tyrosine; 3,5-diiodo-L-tyrosine; 13-cis-retinoate; 9-cis-retinoate; 2,5-dihydroxybenzoate; 3,4-dihydroxymandelate; formyl-N-acetyl-5-methoxykynurenamine; peroxynitrite; (18R)-HEPE; 5(S)-HEPE; 5,15-DiHETE; 11-dehydro-thromboxane B2; 4-hydroxy-2-nonenal; homocysteine-thiolactone; gamma-glutamyl-cysteine; N8-acetylspermidine.

Boundary reactions, extracellular, both ways: 5-methoxytryptophol; melatonin; 6-hydroxymelatonin; picolinic acid; salsolinol; uroporphyrin I; N-methylhistamine; porphobilinogen; 1,3-diaminopropane; methylamine; propane-1,2-diol; L-xylulose; D-xylulose; malonic-dialdehyde; sphingosine; hexadecenoylcarnitine(9); imidazole-4-acetate; 5-hydroxytryptophol; 5,10-methylene-THF; protoporphyrin; aminoacetone; quinonoid dihydrobiopterin; sphinganine; selenomethionine; N1-acetylspermidine; calcitriol; pristanic acid; 12,13-hydroxyoctadec-9(z)-enoate; 9,10-hydroxyoctadec-12(Z)-enoate; fructose-1,6-bisphosphate; cocaine; 5-amino-2-oxopentanoic acid; Dopamine 4-O-Sulphate; Dopamine-4-O-Glucuronide; Dopamine-3-O-Glucuronide; 5-S-glutathionyl-dopamine; glucosylceramide pool; GM3; 3,4-Dihydroxyphenylethanol; PI pool; 12(S)-HHT; 5-S-glutathionyl-L-dopa; GA1; NADH; Ursodeoxycholic acid 3-sulfate; allopurinol; desacyl dehydro-pravastatin; oxypurinol; pravastatin; 2-arachidonoylglycerol; TAG-chylomicron pool; (10Z)-heptadecenoic acid; (11Z,14Z)-eicosadienoic acid; (11Z,14Z,17Z)-eicosatrienoic acid; (13Z)-eicosenoic acid; (13Z)-octadecenoic acid; (13Z,16Z)-docosadienoic acid; (7Z)-octadecenoic acid; (7Z)-tetradecenoic acid; 10,13,16,19-docosatetraenoic acid; 10,13,16-docosatriynoic acid; 12,15,18,21-tetracosatetraenoic acid; 13,16,19-docosatrienoic acid; 8,11-eicosadienoic acid; 9-eicosenoic acid; 9-heptadecylenic acid; cis-cetoleic acid; mead acid; nonadecylic acid; physeteric acid; tricosanoic acid; tridecylic acid; ximenic acid; retinyl palmitate; biomass; chenodiol; LacCer pool; arachidonate derivatives; 1,2-diacylglycerol-LD-PC pool.